model_Tgondii_diamond (BioSystemsUM/merlinv4_paper): genome-scale metabolic model of Toxoplasma gondii ME49
File Tgondii.xml in the GitHub repository BioSystemsUM/merlinv4_paper.

The model has 1446 reactions, 1504 metabolites and 715 genes. Metabolites by compartment: inside 1414, outside 90.

Subsystems (reactions, genes):
- Metabolic pathways: 704, 480
- Biosynthesis of secondary metabolites: 229, 220
- Reactions with no subsystem: 199, 280
- Transporters pathway: 138, 24
- Spontaneous: 127, 1
- Microbial metabolism in diverse environments: 119, 117
- Drains pathway: 90, 0
- Biosynthesis of cofactors: 87, 99
- Fatty acid metabolism: 80, 35
- Carbon metabolism: 61, 87
- Pyrimidine metabolism: 60, 32
- Purine metabolism: 60, 87
- Biosynthesis of amino acids: 53, 59
- Metabolism of xenobiotics by cytochrome P450: 52, 6
- Fatty acid biosynthesis: 49, 21
- Glycerophospholipid metabolism: 36, 45
- Cysteine and methionine metabolism: 27, 29
- Fatty acid degradation: 25, 17
- Fatty acid elongation: 25, 11
- Glycine, serine and threonine metabolism: 23, 24
- Folate biosynthesis: 23, 20
- Drug metabolism - cytochrome P450: 21, 5
- Glycolysis / Gluconeogenesis: 21, 32
- Inositol phosphate metabolism: 21, 24
- Amino sugar and nucleotide sugar metabolism: 20, 13
- Arginine and proline metabolism: 20, 21
- Nicotinate and nicotinamide metabolism: 20, 15
- Aminoacyl-tRNA biosynthesis: 20, 43
- Valine, leucine and isoleucine degradation: 19, 20
- Steroid hormone biosynthesis: 19, 4
- Alanine, aspartate and glutamate metabolism: 18, 22
- Pentose phosphate pathway: 18, 24
- Propanoate metabolism: 16, 21
- Pyruvate metabolism: 16, 24
- Galactose metabolism: 16, 8
- 2-Oxocarboxylic acid metabolism: 16, 11
- Arachidonic acid metabolism: 16, 12
- Glycerolipid metabolism: 15, 28
- Methane metabolism: 15, 21
- Carbon fixation in photosynthetic organisms: 15, 24
- Porphyrin and chlorophyll metabolism: 15, 15
- Carbon fixation pathways in prokaryotes: 14, 20
- Drug metabolism - other enzymes: 14, 18
- Glyoxylate and dicarboxylate metabolism: 14, 20
- Fructose and mannose metabolism: 14, 19
- Terpenoid backbone biosynthesis: 14, 14
- alpha-Linolenic acid metabolism: 13, 12
- Glutathione metabolism: 13, 17
- Tryptophan metabolism: 12, 16
- Tyrosine metabolism: 12, 6
- Starch and sucrose metabolism: 12, 13
- Betalain biosynthesis: 12, 0
- Sphingolipid metabolism: 12, 11
- Citrate cycle (TCA cycle): 12, 16
- beta-Alanine metabolism: 11, 12
- Biosynthesis of unsaturated fatty acids: 10, 11
- Pantothenate and CoA biosynthesis: 10, 11
- Isoquinoline alkaloid biosynthesis: 9, 5
- Selenocompound metabolism: 9, 7
- Lysine degradation: 9, 10
- O-Antigen nucleotide sugar biosynthesis: 8, 7
- Ubiquinone and other terpenoid-quinone biosynthesis: 8, 9
- Phenazine biosynthesis: 8, 0
- Biotin metabolism: 8, 5
- Lipoic acid metabolism: 8, 3
- Indole alkaloid biosynthesis: 8, 1
- Retinol metabolism: 8, 4
- Cyanoamino acid metabolism: 7, 8
- Pentose and glucuronate interconversions: 7, 6
- Phenylalanine, tyrosine and tryptophan biosynthesis: 7, 11
- Histidine metabolism: 7, 8
- Arginine biosynthesis: 7, 14
- Butanoate metabolism: 7, 10
- Ascorbate and aldarate metabolism: 7, 4
- Lysine biosynthesis: 7, 5
- Benzoate degradation: 7, 6
- Ether lipid metabolism: 7, 5
- Vitamin B6 metabolism: 7, 5
- Aminobenzoate degradation: 6, 12
- Chloroalkane and chloroalkene degradation: 6, 3
- Thiamine metabolism: 6, 26
- Nitrogen metabolism: 6, 6
- Sulfur metabolism: 6, 7
- Phenylalanine metabolism: 6, 11
- Limonene and pinene degradation: 5, 4
- One carbon pool by folate: 5, 5
- Monobactam biosynthesis: 5, 4
- Riboflavin metabolism: 4, 9
- Valine, leucine and isoleucine biosynthesis: 4, 1
- D-Glutamine and D-glutamate metabolism: 4, 7
- Phosphonate and phosphinate metabolism: 4, 3
- Geraniol degradation: 4, 4
- Chlorocyclohexane and chlorobenzene degradation: 3, 0
- Glucosinolate biosynthesis: 3, 1
- N-Glycan biosynthesis: 3, 3
- Tropane, piperidine and pyridine alkaloid biosynthesis: 3, 5
- Streptomycin biosynthesis: 3, 3
- Taurine and hypotaurine metabolism: 3, 5
- Degradation of aromatic compounds: 3, 2
- Biosynthesis of 12-, 14- and 16-membered macrolides: 3, 3
- Caprolactam degradation: 3, 2
- Linoleic acid metabolism: 3, 7
- Caffeine metabolism: 3, 2
- Carbapenem biosynthesis: 2, 2
- Phenylpropanoid biosynthesis: 2, 0
- Naphthalene degradation: 2, 1
- Brassinosteroid biosynthesis: 2, 1
- Biosynthesis of various secondary metabolites - part 1: 2, 1
- Non enzymatic: 2, 1
- Synthesis and degradation of ketone bodies: 2, 3
- Aflatoxin biosynthesis: 1, 2
- Novobiocin biosynthesis: 1, 4
- Biosynthesis of type II polyketide products: 1, 0
- Neomycin, kanamycin and gentamicin biosynthesis: 1, 1
- Insect hormone biosynthesis: 1, 2
- Monoterpenoid biosynthesis: 1, 0
- C5-Branched dibasic acid metabolism: 1, 2
- Ethylbenzene degradation: 1, 1
- Biosynthesis of various secondary metabolites - part 2: 1, 0
- Steroid degradation: 1, 0
- Toluene degradation: 1, 1
- Penicillin and cephalosporin biosynthesis: 1, 1
- Biosynthesis of ansamycins: 1, 2
- Atrazine degradation: 1, 0
- Nitrotoluene degradation: 1, 0